One subsystem of AGORA2 Streptococcus agalactiae GB00932, a genome-scale metabolic model of Streptococcus agalactiae GB00932, version 2.01: 8 reactions and 9 genes.

reaction | equation | compartment | EC | gene rule | PMID
2-dehydro-3-deoxy-6-phosphogalactonate aldolase | 2-Dehydro-3-deoxy-D-galactonate 6-phosphate <=> Glyceraldehyde 3-phosphate + Pyruvate | cytosol | 4.1.2.21 | folB [WP_000358071.1] or SAG0363_RS112150 | -
Tagatose-bisphosphate aldolase | D-Tagatose 1,6-biphosphate <=> Dihydroxyacetone phosphate + Glyceraldehyde 3-phosphate | cytosol | 4.1.2.40 | SAG0363_RS116010 | -
galactose-6-phosphate isomerase | 6-Phospho-D-galactose <=> D-Tagatose 6-phosphate | cytosol | 5.3.1.26 | SAG0363_RS115995 or SAG0363_RS116000 | -
Galactokinase | ATP + D-Galactose => ADP + D-galactopyranose 1-phosphate + H+ | cytosol | 2.7.1.6 | - | -
Galactose-1-Phosphate Uridylyltransferase | D-galactopyranose 1-phosphate + H+ + UTP <=> Diphosphate + UDP-D-galactose(2-) | cytosol | 2.7.7.10, 2.7.7.64 | SAG0363_RS110635 | -
UDPglucose 4-Epimerase | UDPglucose <=> UDP-D-galactose(2-) | cytosol | 5.1.3.2 | SAG0363_RS116035 | -
UDPglucose-Hexose-1-Phosphate Uridylyltransferase | D-galactopyranose 1-phosphate + UDPglucose <=> D-Glucose 1-phosphate + UDP-D-galactose(2-) | cytosol | 2.7.7.12 | - | -
UTP-Glucose-1-Phosphate Uridylyltransferase | D-Glucose 1-phosphate + H+ + UTP <=> Diphosphate + UDPglucose | cytosol | 2.7.7.9 | SAG0363_RS117740 or galU [WP_000868271.1] | -

Genes: folB, SAG0363_RS112150, SAG0363_RS115995, SAG0363_RS116000, SAG0363_RS110635, SAG0363_RS117740, galU, SAG0363_RS116010, SAG0363_RS116035

Subsystem: Galactose metabolism